One subsystem of Path2Models BMID000000142485, a genome-scale metabolic model of Mycoplasma mycoides subsp. mycoides SC (strain Gladysdale): 8 reactions and 10 genes.
The model assigns no subsystems; reactions are grouped by the KEGG pathway of their KEGG reaction, so a group may be only a fragment of its pathway. Arrows are two-way because the pipeline did not curate directions.

1. alpha-D-Glucose 6-phosphate ketol-isomerase, EC 5.3.1.9
   beta-D-fructofuranose 6-phosphate(2-) <=> alpha-D-glucose 6-phosphate(2-)  (intracellular)
   Genes: MMS_A0554
   KEGG R02740

2. alpha-D-Glucose 1-phosphate 1,6-phosphomutase, EC 5.4.2.10, 5.4.2.2, 5.4.2.5, 5.4.2.6, 5.4.2.8
   alpha-D-glucose 6-phosphate(2-) <=> alpha-D-glucose 1-phosphate(2-)  (intracellular)
   Genes: MMS_A0911
   KEGG R00959

3. UTP:alpha-D-glucose-1-phosphate uridylyltransferase, EC 2.7.7.9
   H(+) + diphosphate(3-) + UDP-D-glucose(2-) <=> H(+) + UTP (3-) + alpha-D-glucose 1-phosphate(2-)  (intracellular)
   Genes: MMS_A0126 or MMS_A1082
   KEGG R00289

4. ATP:alpha-D-glucose 6-phosphotransferase, EC 2.7.1.1, 2.7.1.2
   H(+) + alpha-D-glucose 6-phosphate(2-) + ADP <=> ATP + alpha-D-glucose  (intracellular)
   Genes: MMS_A0949 or MMS_A0963
   KEGG R01786

5. alpha-D-Glucose 6-phosphate phosphohydrolase, EC 3.1.3.9
   H2O + alpha-D-glucose 6-phosphate(2-) <=> phosphate + alpha-D-glucose  (intracellular)
   Genes: MMS_A0949 or MMS_A0963
   KEGG R01788

6. alpha,alpha-Trehalose-6-phosphate phosphoglucohydrolase, EC 3.2.1.122, 3.2.1.93
   H2O + alpha,alpha-trehalose 6-phosphate(2-) <=> D-glucopyranose + beta-D-glucose 6-phosphate(2-)  (intracellular)
   Genes: MMS_A0819
   KEGG R00837, R06113

7. R02780, EC 2.7.1.69
   2 H(+) + alpha,alpha-trehalose 6-phosphate(2-) + Protein histidine <=> alpha,alpha-trehalose + Protein N(pi)-phospho-L-histidine  (intracellular)
   Genes: MMS_A0307 or MMS_A0820 or MMS_A0946
   KEGG R02780, R06229

8. Protein-N(pai)-phosphohistidine:sugar N(pai)-phosphotransferase, EC 2.7.1.69
   2 H(+) + maltose 6'-phosphate(2-) + Protein histidine <=> maltose + Protein N(pi)-phospho-L-histidine  (intracellular)
   Genes: MMS_A0307 or MMS_A0946
   KEGG R04111, R06236

Genes: MMS_A0554, MMS_A0911, MMS_A0949, MMS_A0963, MMS_A0126, MMS_A1082, MMS_A0819, MMS_A0307, MMS_A0820, MMS_A0946

Subsystem: Starch and sucrose metabolism